Lactobacillus reuteri strain 601g (Tjmoutinho/Lactobacillus): Fatty Acid Degradation
Organism: Limosilactobacillus reuteri
3 reactions and 6 genes.
The model file names no subsystems; reactions are grouped by the subsystem or pathway that their identifiers have in BiGG, VMH, KEGG or MetaCyc, so a group may be only a fragment of its pathway.

reaction | equation | compartment | EC | gene rule | PMID
rxn01451_c: (S)-3-Hydroxybutanoyl-CoA:NAD+ oxidoreductase | NAD + (S)-3-Hydroxybutyryl-CoA <-> NADH + H+ + Acetoacetyl-CoA | cytosol | 1.1.1.211, 1.1.1.35 | 1598_._320_._peg_._565 or 1598_._320_._peg_._565 | -
rxn00178_c: Acetyl-CoA:acetyl-CoA C-acetyltransferase | 2 Acetyl-CoA <-> CoA + Acetoacetyl-CoA | cytosol | 2.3.1.9 | 1598_._320_._peg_._481 or 1598_._320_._peg_._481 | -
rxn05871_c: primary_alcohol:NAD+ oxidoreductase | NAD + 1-Alcohol <-> NADH + H+ + RCHO | cytosol | 1.1.1.1, 1.1.1.71 | 1598_._320_._peg_._374 or 1598_._320_._peg_._422 or 1598_._320_._peg_._693 or 1598_._320_._peg_._749 | -

Genes: 1598_._320_._peg_._565, 1598_._320_._peg_._481, 1598_._320_._peg_._374, 1598_._320_._peg_._422, 1598_._320_._peg_._693, 1598_._320_._peg_._749